One subsystem of bacc_sp_cf (Porthmeus/MeMoMe), a genome-scale metabolic model of an organism or community that the file does not name: 4 reactions.

1. 6-Carboxyhexanoyl-CoA:L-alanine C-carboxyhexanoyltransferase, EC 2.3.1.47
   H+ + L-Alanine + Pimeloyl-CoA => CoA + CO2 + 8-Amino-7-oxononanoate  (cytosol)

2. biotin synthase
   2 S + Dethiobiotin => H+ + BIOT + H2S  (cytosol)

3. Biotin:CoA ligase (AMP-forming), EC 6.2.1.11, 6.3.4.10, 6.3.4.11
   ATP + BIOT + H+ => PPi + Biotinyl-5-AMP  (cytosol)

4. Biotinyl-5'-AMP:apo-[carboxylase] ligase (AMP-forming), EC 6.3.4.10, 6.3.4.11, 6.3.4.15
   Biotinyl-5-AMP + Apo-[carboxylase] => AMP + H+ + Holo-[carboxylase]  (cytosol)

Subsystem: (43) Vitamin B7: Biotin